Pathway: beta-Lactam resistance - Rhodococcus sp. 21391
KEGG pathway rhzq01501
Organism: Rhodococcus sp. 21391 (Prokaryotes > Bacteria > Actinomycetota > Rhodococcus)
Derived from the reference map by orthology, which does not show that the pathway is active here.
Only part of this genome's gene assignments is listed here.
Class: Human Diseases > Drug resistance: antimicrobial

Interactions and regulation (reference wiring, genes placed by orthology)
  Key: -> activation, -| inhibition, => induced expression, =| repressed expression, --- binding, -+- dissociation, ..> indirect effect, -/- lost interaction, ... state change.
  bla -| beta-Lactam antibiotics

Genes
  bla (GO592_12630): class A beta-lactamase [K17836; EC 3.5.2.6]

Modules complete in this genome
  beta-Lactam resistance, Bla system (M00627)
